Pathway: Metabolic pathways - Erwinia tracheiphila (part 2 of 7)
KEGG pathway etp01100
Organism: Erwinia tracheiphila (Prokaryotes > Bacteria > Enterobacteria > Erwinia)
Genes are placed on KEGG's reference pathway by orthology. The organism may not use every step.
Only part of this genome's gene assignments is listed here.

## Histidine biosynthesis, PRPP => histidine (module M00026, complete in this genome)
7) 3-(Imidazol-4-yl)-2-oxopropyl phosphate <=> L-Histidinol phosphate. L-Histidinol phosphate + 2-Oxoglutarate <=> 3-(Imidazol-4-yl)-2-oxopropyl phosphate + L-Glutamate (R03243, EC 2.6.1.9). Catalysed by histidinol-phosphate aminotransferase: hisC (LU633_16460).
8) L-Histidinol phosphate <=> L-Histidinol. L-Histidinol phosphate + H2O <=> L-Histidinol + Orthophosphate (R03013, EC 3.1.3.15). Catalysed by imidazoleglycerol-phosphate dehydratase / histidinol-phosphatase: hisB.
9) L-Histidinol <=> L-Histidinal. L-Histidinol + NAD+ <=> L-Histidinal + NADH + H+ (R03012, EC 1.1.1.23). Catalysed by histidinol dehydrogenase: hisD (LU633_16455).
10) L-Histidinal <=> L-Histidine. L-Histidinal + H2O + NAD+ <=> L-Histidine + NADH + H+ (R01163, EC 1.1.1.23). Catalysed by histidinol dehydrogenase: hisD.

## KDO2-lipid A biosynthesis, Raetz pathway, LpxL-LpxM type (module M00060, complete in this genome)
1) UDP-N-acetyl-alpha-D-glucosamine <=> UDP-3-O-(3-hydroxytetradecanoyl)-N-acetylglucosamine. (3R)-3-Hydroxytetradecanoyl-[acyl-carrier protein] + UDP-N-acetyl-alpha-D-glucosamine <=> Acyl-carrier protein + UDP-3-O-(3-hydroxytetradecanoyl)-N-acetylglucosamine (R04567, EC 2.3.1.129). Catalysed by UDP-N-acetylglucosamine acyltransferase: lpxA (LU633_05065).
2) UDP-3-O-(3-hydroxytetradecanoyl)-N-acetylglucosamine <=> UDP-3-O-(3-hydroxytetradecanoyl)-D-glucosamine. UDP-3-O-(3-hydroxytetradecanoyl)-N-acetylglucosamine + H2O <=> UDP-3-O-(3-hydroxytetradecanoyl)-D-glucosamine + Acetate (R04587, EC 3.5.1.108). Catalysed by UDP-3-O-[3-hydroxymyristoyl] N-acetylglucosamine deacetylase: lpxC (LU633_20920).
3) UDP-3-O-(3-hydroxytetradecanoyl)-D-glucosamine <=> UDP-2,3-bis(3-hydroxytetradecanoyl)glucosamine. UDP-3-O-(3-hydroxytetradecanoyl)-D-glucosamine + (3R)-3-Hydroxytetradecanoyl-[acyl-carrier protein] <=> UDP-2,3-bis(3-hydroxytetradecanoyl)glucosamine + Acyl-carrier protein (R04550, EC 2.3.1.191). Catalysed by UDP-3-O-[3-hydroxymyristoyl] glucosamine N-acyltransferase: lpxD (LU633_05055).
4) UDP-2,3-bis(3-hydroxytetradecanoyl)glucosamine <=> Lipid X. UDP-2,3-bis(3-hydroxytetradecanoyl)glucosamine + H2O <=> UMP + Lipid X (R04549, EC 3.6.1.54). Catalysed by UDP-2,3-diacylglucosamine hydrolase: lpxH (LU633_09605).
5) UDP-2,3-bis(3-hydroxytetradecanoyl)glucosamine + Lipid X <=> Lipid A disaccharide. UDP-2,3-bis(3-hydroxytetradecanoyl)glucosamine + Lipid X <=> UDP + Lipid A disaccharide (R04606, EC 2.4.1.182). Catalysed by lipid-A-disaccharide synthase: lpxB (LU633_05070).
6) Lipid A disaccharide <=> 2,3,2'3'-Tetrakis(3-hydroxytetradecanoyl)-D-glucosaminyl-1,6-beta-D-glucosamine 1,4'-bisphosphate. ATP + Lipid A disaccharide <=> ADP + 2,3,2'3'-Tetrakis(3-hydroxytetradecanoyl)-D-glucosaminyl-1,6-beta-D-glucosamine 1,4'-bisphosphate (R04657, EC 2.7.1.130). Catalysed by tetraacyldisaccharide 4'-kinase: lpxK (LU633_15640).
7) 2,3,2'3'-Tetrakis(3-hydroxytetradecanoyl)-D-glucosaminyl-1,6-beta-D-glucosamine 1,4'-bisphosphate <=> 3-Deoxy-D-manno-octulosonyl-lipid IV(A). 2,3,2'3'-Tetrakis(3-hydroxytetradecanoyl)-D-glucosaminyl-1,6-beta-D-glucosamine 1,4'-bisphosphate + CMP-3-deoxy-D-manno-octulosonate <=> 3-Deoxy-D-manno-octulosonyl-lipid IV(A) + CMP (R04658, EC 2.4.99.12). Catalysed by 3-deoxy-D-manno-octulosonic-acid transferase: waaA (LU633_24160).
8) 3-Deoxy-D-manno-octulosonyl-lipid IV(A) <=> KDO2-lipid IVA. 3-Deoxy-D-manno-octulosonyl-lipid IV(A) + CMP-3-deoxy-D-manno-octulosonate <=> KDO2-lipid IVA + CMP (R05074, EC 2.4.99.13). Catalysed by 3-deoxy-D-manno-octulosonic-acid transferase: waaA.
9) KDO2-lipid IVA <=> Lauroyl-KDO2-lipid IV(A). Dodecanoyl-[acyl-carrier protein] + KDO2-lipid IVA <=> Lauroyl-KDO2-lipid IV(A) + Acyl-carrier protein (R05146, EC 2.3.1.241). Catalysed by Kdo2-lipid IVA lauroyltransferase/acyltransferase: LU633_15010.
10) Lauroyl-KDO2-lipid IV(A) <=> KDO2-lipid A. Tetradecanoyl-[acp] + Lauroyl-KDO2-lipid IV(A) <=> KDO2-lipid A + Acyl-carrier protein (R05075, EC 2.3.1.243). Catalysed by lauroyl-Kdo2-lipid IVA myristoyltransferase: lpxM (LU633_11440).

## Glycolysis (Embden-Meyerhof pathway), glucose => pyruvate (module M00001, complete in this genome)
1) alpha-D-Glucose <=> alpha-D-Glucose 6-phosphate. ATP + alpha-D-Glucose <=> ADP + alpha-D-Glucose 6-phosphate (R01786, EC 2.7.1.2). Catalysed by glucokinase: glk (LU633_19615); glucokinase: LU633_01305.
2) alpha-D-Glucose 6-phosphate <=> D-Fructose 6-phosphate. Reaction R13199 (pgi), as in step 9 of module M00004.
3) D-Fructose 6-phosphate <=> D-Fructose 1,6-bisphosphate. ATP + D-Fructose 6-phosphate <=> ADP + D-Fructose 1,6-bisphosphate (R00756, EC 2.7.1.11). Catalysed by 6-phosphofructokinase 1: pfkA (LU633_24040).
4) D-Fructose 1,6-bisphosphate <=> Glycerone phosphate + D-Glyceraldehyde 3-phosphate (R01068, EC 4.1.2.13). Catalysed by fructose-bisphosphate aldolase, class II: fbaA (LU633_18935).
5) Glycerone phosphate <=> D-Glyceraldehyde 3-phosphate. D-Glyceraldehyde 3-phosphate <=> Glycerone phosphate (R01015, EC 5.3.1.1). Catalysed by triosephosphate isomerase (TIM): tpiA (LU633_23970).
6) D-Glyceraldehyde 3-phosphate <=> 3-Phospho-D-glyceroyl phosphate. D-Glyceraldehyde 3-phosphate + Orthophosphate + NAD+ <=> 3-Phospho-D-glyceroyl phosphate + NADH + H+ (R01061, EC 1.2.1.12). Catalysed by glyceraldehyde 3-phosphate dehydrogenase (phosphorylating): gapA (LU633_12075).
7) 3-Phospho-D-glyceroyl phosphate <=> 3-Phospho-D-glycerate. ATP + 3-Phospho-D-glycerate <=> ADP + 3-Phospho-D-glyceroyl phosphate (R01512, EC 2.7.2.3). Catalysed by phosphoglycerate kinase: pgk (LU633_18940).
8) 3-Phospho-D-glycerate <=> 2-Phospho-D-glycerate. 2-Phospho-D-glycerate <=> 3-Phospho-D-glycerate (R01518, EC 5.4.2.11). Catalysed by 2,3-bisphosphoglycerate-dependent phosphoglycerate mutase: gpmA (LU633_09110); 2,3-bisphosphoglycerate-dependent phosphoglycerate mutase: gpmB (LU633_21315).
9) 2-Phospho-D-glycerate <=> Phosphoenolpyruvate. 2-Phospho-D-glycerate <=> Phosphoenolpyruvate + H2O (R00658, EC 4.2.1.11). Catalysed by enolase 1/2/3: eno (LU633_18355).
10) Phosphoenolpyruvate <=> Pyruvate. ATP + Pyruvate <=> ADP + Phosphoenolpyruvate (R00200, EC 2.7.1.40). Catalysed by pyruvate kinase: pyk (LU633_11455), pykF (LU633_14125).

## Lysine biosynthesis, succinyl-DAP pathway, aspartate => lysine (module M00016, complete in this genome)
1) L-Aspartate <=> 4-Phospho-L-aspartate. ATP + L-Aspartate <=> ADP + 4-Phospho-L-aspartate (R00480, EC 2.7.2.4). Catalysed by aspartate kinase: lysC (LU633_24600); bifunctional aspartokinase / homoserine dehydrogenase 1: thrA (LU633_21295); bifunctional aspartokinase / homoserine dehydrogenase 2: LU633_23875.
2) 4-Phospho-L-aspartate <=> L-Aspartate 4-semialdehyde. L-Aspartate 4-semialdehyde + Orthophosphate + NADP+ <=> 4-Phospho-L-aspartate + NADPH + H+ (R02291, EC 1.2.1.11). Catalysed by aspartate-semialdehyde dehydrogenase: asd (LU633_05575).
3) L-Aspartate 4-semialdehyde <=> (2S,4S)-4-Hydroxy-2,3,4,5-tetrahydrodipicolinate. L-Aspartate 4-semialdehyde + Pyruvate <=> (2S,4S)-4-Hydroxy-2,3,4,5-tetrahydrodipicolinate + H2O (R10147, EC 4.3.3.7). Catalysed by 4-hydroxy-tetrahydrodipicolinate synthase: dapA (LU633_17035).
4) (2S,4S)-4-Hydroxy-2,3,4,5-tetrahydrodipicolinate <=> 2,3,4,5-Tetrahydrodipicolinate. 2,3,4,5-Tetrahydrodipicolinate + NAD+ + H2O <=> (2S,4S)-4-Hydroxy-2,3,4,5-tetrahydrodipicolinate + NADH + H+ (R04198, EC 1.17.1.8). Catalysed by 4-hydroxy-tetrahydrodipicolinate reductase: dapB (LU633_21145). Alternatively: 2,3,4,5-Tetrahydrodipicolinate + NADP+ + H2O <=> (2S,4S)-4-Hydroxy-2,3,4,5-tetrahydrodipicolinate + NADPH + H+ (R04199, EC 1.17.1.8). Catalysed by 4-hydroxy-tetrahydrodipicolinate reductase: dapB.
5) 2,3,4,5-Tetrahydrodipicolinate <=> N-Succinyl-2-L-amino-6-oxoheptanedioate. Succinyl-CoA + 2,3,4,5-Tetrahydrodipicolinate + H2O <=> CoA + N-Succinyl-2-L-amino-6-oxoheptanedioate (R04365, EC 2.3.1.117). Catalysed by 2,3,4,5-tetrahydropyridine-2,6-dicarboxylate N-succinyltransferase: dapD (LU633_04990).
6) N-Succinyl-2-L-amino-6-oxoheptanedioate <=> N-Succinyl-LL-2,6-diaminoheptanedioate. N-Succinyl-LL-2,6-diaminoheptanedioate + 2-Oxoglutarate <=> N-Succinyl-2-L-amino-6-oxoheptanedioate + L-Glutamate (R04475, EC 2.6.1.17). Catalysed by acetylornithine/N-succinyldiaminopimelate aminotransferase: LU633_02695.
7) N-Succinyl-LL-2,6-diaminoheptanedioate <=> LL-2,6-Diaminoheptanedioate. N-Succinyl-LL-2,6-diaminoheptanedioate + H2O <=> Succinate + LL-2,6-Diaminoheptanedioate (R02734, EC 3.5.1.18). Catalysed by succinyl-diaminopimelate desuccinylase: dapE (LU633_17005).
8) LL-2,6-Diaminoheptanedioate <=> meso-2,6-Diaminoheptanedioate (R02735, EC 5.1.1.7). Catalysed by diaminopimelate epimerase: dapF (LU633_24875).
9) meso-2,6-Diaminoheptanedioate <=> L-Lysine. meso-2,6-Diaminoheptanedioate <=> L-Lysine + CO2 (R00451, EC 4.1.1.20). Catalysed by diaminopimelate decarboxylase: lysA (LU633_18705).

## Riboflavin biosynthesis, plants and bacteria, GTP => riboflavin/FMN/FAD (module M00125, complete in this genome)
1) GTP <=> 2,5-Diamino-6-(5-phospho-D-ribosylamino)pyrimidin-4(3H)-one. GTP + 4 H2O <=> Formate + 2,5-Diamino-6-(5-phospho-D-ribosylamino)pyrimidin-4(3H)-one + 2 Orthophosphate (R00425, EC 3.5.4.25). Catalysed by GTP cyclohydrolase II: ribA (LU633_12545).
2) 2,5-Diamino-6-(5-phospho-D-ribosylamino)pyrimidin-4(3H)-one <=> 5-Amino-6-(5'-phosphoribosylamino)uracil. 2,5-Diamino-6-(5-phospho-D-ribosylamino)pyrimidin-4(3H)-one + H2O <=> 5-Amino-6-(5'-phosphoribosylamino)uracil + Ammonia (R03459, EC 3.5.4.26). Catalysed by diaminohydroxyphosphoribosylaminopyrimidine deaminase / 5-amino-6-(5-phosphoribosylamino)uracil reductase: ribD (LU633_22665).
3) 5-Amino-6-(5'-phosphoribosylamino)uracil <=> 5-Amino-6-(5'-phospho-D-ribitylamino)uracil. 5-Amino-6-(5'-phospho-D-ribitylamino)uracil + NADP+ <=> 5-Amino-6-(5'-phosphoribosylamino)uracil + NADPH + H+ (R03458, EC 1.1.1.193). Catalysed by diaminohydroxyphosphoribosylaminopyrimidine deaminase / 5-amino-6-(5-phosphoribosylamino)uracil reductase: ribD.
4) 5-Amino-6-(5'-phospho-D-ribitylamino)uracil <=> 5-Amino-6-(1-D-ribitylamino)uracil. 5-Amino-6-(5'-phospho-D-ribitylamino)uracil + H2O <=> 5-Amino-6-(1-D-ribitylamino)uracil + Orthophosphate (R07280, EC 3.1.3.104). Catalysed by FMN hydrolase / 5-amino-6-(5-phospho-D-ribitylamino)uracil phosphatase: yigB (LU633_24860).
5) New starting compound: D-Ribulose 5-phosphate <=> L-3,4-Dihydroxybutan-2-one 4-phosphate. D-Ribulose 5-phosphate <=> L-3,4-Dihydroxybutan-2-one 4-phosphate + Formate (R07281, EC 4.1.99.12). Catalysed by 3,4-dihydroxy 2-butanone 4-phosphate synthase: ribB (LU633_04320).
6) 5-Amino-6-(1-D-ribitylamino)uracil + L-3,4-Dihydroxybutan-2-one 4-phosphate <=> 6,7-Dimethyl-8-(D-ribityl)lumazine. 5-Amino-6-(1-D-ribitylamino)uracil + L-3,4-Dihydroxybutan-2-one 4-phosphate <=> 6,7-Dimethyl-8-(D-ribityl)lumazine + 2 H2O + Orthophosphate (R04457, EC 2.5.1.78). Catalysed by 6,7-dimethyl-8-ribityllumazine synthase: ribE (LU633_22670).
7) 6,7-Dimethyl-8-(D-ribityl)lumazine <=> Riboflavin. 2 6,7-Dimethyl-8-(D-ribityl)lumazine <=> Riboflavin + 5-Amino-6-(1-D-ribitylamino)uracil (R00066, EC 2.5.1.9). Catalysed by riboflavin synthase: LU633_14100.
8) Riboflavin <=> FMN. ATP + Riboflavin <=> ADP + FMN (R00549, EC 2.7.1.26). Catalysed by riboflavin kinase / FMN adenylyltransferase: ribF (LU633_21230).
9) FMN <=> FAD. ATP + FMN <=> Diphosphate + FAD (R00161, EC 2.7.7.2). Catalysed by riboflavin kinase / FMN adenylyltransferase: ribF.

## Ubiquinone biosynthesis, prokaryotes, chorismate (+ polyprenyl-PP) => ubiquinol (module M00117, complete in this genome)
1) Chorismate <=> 4-Hydroxybenzoate. 4-Hydroxybenzoate + Pyruvate <=> Chorismate (R01302, EC 4.1.3.40). Catalysed by chorismate lyase: ubiC (LU633_24565).
2) 4-Hydroxybenzoate + all-trans-Polyprenyl diphosphate <=> 4-Hydroxy-3-polyprenylbenzoate. all-trans-Polyprenyl diphosphate + 4-Hydroxybenzoate <=> 4-Hydroxy-3-polyprenylbenzoate + Diphosphate (R05000, EC 2.5.1.39). Catalysed by 4-hydroxybenzoate polyprenyltransferase: ubiA (LU633_24560).
3) 4-Hydroxy-3-polyprenylbenzoate <=> 2-Polyprenylphenol. 2-Polyprenylphenol + CO2 <=> 4-Hydroxy-3-polyprenylbenzoate (R04985, EC 4.1.1.98). Catalysed by 4-hydroxy-3-polyprenylbenzoate decarboxylase: ubiD (LU633_24700); flavin prenyltransferase: LU633_17505.
4) 2-Polyprenylphenol <=> 2-Polyprenyl-6-hydroxyphenol. 2-Polyprenylphenol + NADPH + H+ + Oxygen <=> 2-Polyprenyl-6-hydroxyphenol + NADP+ + H2O (R08768, EC 1.14.13.240). Catalysed by 2-polyprenylphenol 6-hydroxylase: ubiI (LU633_18860).
5) 2-Polyprenyl-6-hydroxyphenol <=> 2-Polyprenyl-6-methoxyphenol. 2-Polyprenyl-6-hydroxyphenol + S-Adenosyl-L-methionine <=> 2-Polyprenyl-6-methoxyphenol + S-Adenosyl-L-homocysteine (R08769, EC 2.1.1.222). Catalysed by 2-polyprenyl-6-hydroxyphenyl methylase / 3-demethylubiquinone-9 3-methyltransferase: ubiG (LU633_17185).
6) 2-Polyprenyl-6-methoxyphenol <=> 2-Methoxy-6-all-trans-polyprenyl-1,4-benzoquinol. 2-Polyprenyl-6-methoxyphenol + Oxygen <=> 2-Methoxy-6-all-trans-polyprenyl-1,4-benzoquinol + H2O (R12658, EC 1.14.13.-). Catalysed by 2-octaprenyl-6-methoxyphenol hydroxylase: ubiH (LU633_18865).
7) 2-Methoxy-6-all-trans-polyprenyl-1,4-benzoquinol <=> 5-Methoxy-2-methyl-3-(all-trans-polyprenyl)benzene-1,4-diol. S-Adenosyl-L-methionine + 2-Methoxy-6-all-trans-polyprenyl-1,4-benzoquinol <=> S-Adenosyl-L-homocysteine + 5-Methoxy-2-methyl-3-(all-trans-polyprenyl)benzene-1,4-diol (R09737, EC 2.1.1.201). Catalysed by demethylmenaquinone methyltransferase / 2-methoxy-6-polyprenyl-1,4-benzoquinol methylase: ubiE (LU633_24740).
8) 5-Methoxy-2-methyl-3-(all-trans-polyprenyl)benzene-1,4-diol <=> 3-Demethylubiquinol. 5-Methoxy-2-methyl-3-(all-trans-polyprenyl)benzene-1,4-diol + Reduced acceptor + Oxygen <=> 3-Demethylubiquinol + Acceptor + H2O (R12067, EC 1.14.99.60). Catalysed by 3-demethoxyubiquinol 3-hydroxylase: ubiF (LU633_08775).
9) 3-Demethylubiquinol <=> Ubiquinol. S-Adenosyl-L-methionine + 3-Demethylubiquinol <=> S-Adenosyl-L-homocysteine + Ubiquinol (R12657, EC 2.1.1.64). Catalysed by 2-polyprenyl-6-hydroxyphenyl methylase / 3-demethylubiquinone-9 3-methyltransferase: ubiG.

## Methionine biosynthesis, aspartate => homoserine => methionine (module M00017, complete in this genome)
1) L-Aspartate <=> 4-Phospho-L-aspartate. Reaction R00480 (lysC, thrA, LU633_23875), as in step 1 of module M00016.
2) 4-Phospho-L-aspartate <=> L-Aspartate 4-semialdehyde. Reaction R02291 (asd), as in step 2 of module M00016.
3) L-Aspartate 4-semialdehyde <=> L-Homoserine. L-Homoserine + NAD+ <=> L-Aspartate 4-semialdehyde + NADH + H+ (R01773, EC 1.1.1.3). Catalysed by bifunctional aspartokinase / homoserine dehydrogenase 1: thrA; bifunctional aspartokinase / homoserine dehydrogenase 2: LU633_23875. Alternatively: L-Homoserine + NADP+ <=> L-Aspartate 4-semialdehyde + NADPH + H+ (R01775, EC 1.1.1.3). Catalysed by bifunctional aspartokinase / homoserine dehydrogenase 1: thrA; bifunctional aspartokinase / homoserine dehydrogenase 2: LU633_23875.
4) L-Homoserine <=> O-Succinyl-L-homoserine. Succinyl-CoA + L-Homoserine <=> CoA + O-Succinyl-L-homoserine (R01777, EC 2.3.1.46). Catalysed by homoserine O-succinyltransferase/O-acetyltransferase: metA (LU633_24630).
5) O-Succinyl-L-homoserine <=> L-Cystathionine. O-Succinyl-L-homoserine + L-Cysteine <=> L-Cystathionine + Succinate (R03260, EC 2.5.1.48). Catalysed by cystathionine gamma-synthase: metB (LU633_23880).
6) From the product of step 3: L-Homoserine <=> O-Phospho-L-homoserine. ATP + L-Homoserine <=> ADP + O-Phospho-L-homoserine (R01771, EC 2.7.1.39). Catalysed by homoserine kinase: thrB (LU633_21290).
7) O-Phospho-L-homoserine <=> L-Cystathionine. Reaction R13363.
8) L-Cystathionine <=> L-Homocysteine. L-Cystathionine + H2O <=> L-Homocysteine + Ammonia + Pyruvate (R01286, EC 4.4.1.13). Catalysed by cysteine-S-conjugate beta-lyase: metC (LU633_04435).
9) L-Homocysteine <=> L-Methionine. 5-Methyltetrahydropteroyltri-L-glutamate + L-Homocysteine <=> Tetrahydropteroyltri-L-glutamate + L-Methionine (R04405, EC 2.1.1.14). Catalysed by 5-methyltetrahydropteroyltriglutamate--homocysteine methyltransferase: LU633_16240, metE (LU633_24770).

## C5 isoprenoid biosynthesis, non-mevalonate pathway (module M00096, complete in this genome)
1) D-Glyceraldehyde 3-phosphate + Pyruvate <=> 1-Deoxy-D-xylulose 5-phosphate. Pyruvate + D-Glyceraldehyde 3-phosphate <=> 1-Deoxy-D-xylulose 5-phosphate + CO2 (R05636, EC 2.2.1.7). Catalysed by 1-deoxy-D-xylulose-5-phosphate synthase: dxs (LU633_22695).
2) 1-Deoxy-D-xylulose 5-phosphate <=> 2-C-Methyl-D-erythritol 4-phosphate. 2-C-Methyl-D-erythritol 4-phosphate + NADP+ <=> 1-Deoxy-D-xylulose 5-phosphate + NADPH + H+ (R05688, EC 1.1.1.267). Catalysed by 1-deoxy-D-xylulose-5-phosphate reductoisomerase: ispC (LU633_05025).
3) 2-C-Methyl-D-erythritol 4-phosphate <=> 4-(Cytidine 5'-diphospho)-2-C-methyl-D-erythritol. 2-C-Methyl-D-erythritol 4-phosphate + CTP <=> 4-(Cytidine 5'-diphospho)-2-C-methyl-D-erythritol + Diphosphate (R05633, EC 2.7.7.60). Catalysed by 2-C-methyl-D-erythritol 4-phosphate cytidylyltransferase: ispD (LU633_18280).
4) 4-(Cytidine 5'-diphospho)-2-C-methyl-D-erythritol <=> 2-Phospho-4-(cytidine 5'-diphospho)-2-C-methyl-D-erythritol. 4-(Cytidine 5'-diphospho)-2-C-methyl-D-erythritol + ATP <=> 2-Phospho-4-(cytidine 5'-diphospho)-2-C-methyl-D-erythritol + ADP (R05634, EC 2.7.1.148). Catalysed by 4-diphosphocytidyl-2-C-methyl-D-erythritol kinase: ispE (LU633_14545).
5) 2-Phospho-4-(cytidine 5'-diphospho)-2-C-methyl-D-erythritol <=> 2-C-Methyl-D-erythritol 2,4-cyclodiphosphate. 2-Phospho-4-(cytidine 5'-diphospho)-2-C-methyl-D-erythritol <=> 2-C-Methyl-D-erythritol 2,4-cyclodiphosphate + CMP (R05637, EC 4.6.1.12). Catalysed by 2-C-methyl-D-erythritol 2,4-cyclodiphosphate synthase: ispF (LU633_18275).
6) 2-C-Methyl-D-erythritol 2,4-cyclodiphosphate <=> 1-Hydroxy-2-methyl-2-butenyl 4-diphosphate. 2-C-Methyl-D-erythritol 2,4-cyclodiphosphate + 2 Reduced ferredoxin <=> 1-Hydroxy-2-methyl-2-butenyl 4-diphosphate + H2O + 2 Oxidized ferredoxin (R08689, EC 1.17.7.1). Catalysed by (E)-4-hydroxy-3-methylbut-2-enyl-diphosphate synthase: ispG (LU633_07335). Alternatively: 1-Hydroxy-2-methyl-2-butenyl 4-diphosphate + H2O + Oxidized flavodoxin <=> 2-C-Methyl-D-erythritol 2,4-cyclodiphosphate + Reduced flavodoxin (R10859, EC 1.17.7.3). Catalysed by (E)-4-hydroxy-3-methylbut-2-enyl-diphosphate synthase: ispG.
7) 1-Hydroxy-2-methyl-2-butenyl 4-diphosphate <=> Isopentenyl diphosphate. 1-Hydroxy-2-methyl-2-butenyl 4-diphosphate + 2 Reduced ferredoxin + 2 H+ <=> Isopentenyl diphosphate + 2 Oxidized ferredoxin + H2O (R05884, EC 1.17.7.4). Catalysed by 4-hydroxy-3-methylbut-2-en-1-yl diphosphate reductase: ispH (LU633_21210).
8) Isopentenyl diphosphate <=> Dimethylallyl diphosphate (R01123, EC 5.3.3.2). Catalysed by isopentenyl-diphosphate Delta-isomerase: fni (LU633_02235).

## Deoxyribonucleotide biosynthesis, ADP/GDP/CDP/UDP => dATP/dGTP/dCTP/dUTP (module M00053, complete in this genome)
1) ADP <=> dADP. dADP + Thioredoxin disulfide + H2O <=> Thioredoxin + ADP (R02017, EC 1.17.4.1). Catalysed by ribonucleoside-diphosphate reductase alpha chain: nrdE (LU633_08265), nrdA (LU633_17190); ribonucleoside-diphosphate reductase beta chain: nrdF (LU633_08260), nrdB (LU633_17195).
2) dADP <=> dATP. ATP + dADP <=> ADP + dATP (R01137, EC 2.7.4.6). Catalysed by nucleoside-diphosphate kinase: ndk (LU633_07315).
3) New starting compound: GDP <=> dGDP. dGDP + Thioredoxin disulfide + H2O <=> GDP + Thioredoxin (R02019, EC 1.17.4.1). Catalysed by ribonucleoside-diphosphate reductase alpha chain: nrdE, nrdA; ribonucleoside-diphosphate reductase beta chain: nrdF, nrdB.
4) dGDP <=> dGTP. ATP + dGDP <=> ADP + dGTP (R01857, EC 2.7.4.6). Catalysed by nucleoside-diphosphate kinase: ndk.
5) New starting compound: CDP <=> dCDP. dCDP + Thioredoxin disulfide + H2O <=> Thioredoxin + CDP (R02024, EC 1.17.4.1). Catalysed by ribonucleoside-diphosphate reductase alpha chain: nrdE, nrdA; ribonucleoside-diphosphate reductase beta chain: nrdF, nrdB.
6) dCDP <=> dCTP. ATP + dCDP <=> ADP + dCTP (R02326, EC 2.7.4.6). Catalysed by nucleoside-diphosphate kinase: ndk.
7) New starting compound: UDP <=> dUDP. dUDP + Thioredoxin disulfide + H2O <=> Thioredoxin + UDP (R02018, EC 1.17.4.1). Catalysed by ribonucleoside-diphosphate reductase alpha chain: nrdE, nrdA; ribonucleoside-diphosphate reductase beta chain: nrdF, nrdB.
8) dUDP <=> dUTP. ATP + dUDP <=> ADP + dUTP (R02331, EC 2.7.4.6). Catalysed by nucleoside-diphosphate kinase: ndk.

## Gluconeogenesis, oxaloacetate => fructose-6P (module M00003, complete in this genome)
1) Oxaloacetate <=> Phosphoenolpyruvate. ATP + Oxaloacetate <=> ADP + Phosphoenolpyruvate + CO2 (R00341, EC 4.1.1.49). Catalysed by phosphoenolpyruvate carboxykinase (ATP): pckA (LU633_02575).
2) Phosphoenolpyruvate <=> 2-Phospho-D-glycerate. Reaction R00658 (eno), as in step 9 of module M00001.
3) 2-Phospho-D-glycerate <=> 3-Phospho-D-glycerate. Reaction R01518 (gpmA, gpmB), as in step 8 of module M00001.
4) 3-Phospho-D-glycerate <=> 3-Phospho-D-glyceroyl phosphate. Reaction R01512 (pgk), as in step 7 of module M00001.
5) 3-Phospho-D-glyceroyl phosphate <=> D-Glyceraldehyde 3-phosphate. Reaction R01061 (gapA), as in step 6 of module M00001.
6) D-Glyceraldehyde 3-phosphate <=> Glycerone phosphate. Reaction R01015 (tpiA), as in step 5 of module M00001.
7) Glycerone phosphate + D-Glyceraldehyde 3-phosphate <=> D-Fructose 1,6-bisphosphate. Reaction R01068 (fbaA), as in step 4 of module M00001.
8) D-Fructose 1,6-bisphosphate <=> D-Fructose 6-phosphate. D-Fructose 1,6-bisphosphate + H2O <=> D-Fructose 6-phosphate + Orthophosphate (R00762, EC 3.1.3.11). Catalysed by fructose-1,6-bisphosphatase II: glpX (LU633_23950); fructose-1,6-bisphosphatase I: fbp (LU633_21775).

## Siroheme biosynthesis, glutamyl-tRNA => siroheme (module M00846, complete in this genome)
1) L-Glutamyl-tRNA(Glu) <=> (S)-4-Amino-5-oxopentanoate. Reaction R04109 (hemA), as in step 2 of module M00121.
2) (S)-4-Amino-5-oxopentanoate <=> 5-Aminolevulinate. Reaction R02272 (hemL), as in step 3 of module M00121.
3) 5-Aminolevulinate <=> Porphobilinogen. Reaction R00036 (hemB), as in step 4 of module M00121.
4) Porphobilinogen <=> Hydroxymethylbilane. Reaction R00084 (hemC), as in step 5 of module M00121.
5) Hydroxymethylbilane <=> Uroporphyrinogen III. Reaction R03165 (hemD), as in step 6 of module M00121.
6) Uroporphyrinogen III <=> Precorrin 2. 2 S-Adenosyl-L-methionine + Uroporphyrinogen III <=> 2 S-Adenosyl-L-homocysteine + Precorrin 2 (R03194, EC 2.1.1.107). Catalysed by uroporphyrin-III C-methyltransferase / precorrin-2 dehydrogenase / sirohydrochlorin ferrochelatase: cysG (LU633_18310); uroporphyrin-III C-methyltransferase: hemX (LU633_24900).
7) Precorrin 2 <=> Sirohydrochlorin. Precorrin 2 + NAD+ <=> Sirohydrochlorin + NADH + H+ (R03947, EC 1.3.1.76). Catalysed by uroporphyrin-III C-methyltransferase / precorrin-2 dehydrogenase / sirohydrochlorin ferrochelatase: cysG.
8) Sirohydrochlorin <=> Siroheme. Siroheme + 2 H+ <=> Fe2+ + Sirohydrochlorin (R02864, EC 4.99.1.4). Catalysed by uroporphyrin-III C-methyltransferase / precorrin-2 dehydrogenase / sirohydrochlorin ferrochelatase: cysG.

## PreQ1 biosynthesis, GTP => 7-Aminomethyl-7-deazaguanine (module M00988, complete in this genome)
1) GTP <=> Formamidopyrimidine nucleoside triphosphate. Reaction R00428 (folE), as in step 1 of module M00126.
2) Formamidopyrimidine nucleoside triphosphate <=> 2,5-Diaminopyrimidine nucleoside triphosphate. Reaction R05046 (folE), as in step 2 of module M00126.
3) 2,5-Diaminopyrimidine nucleoside triphosphate <=> 2,5-Diamino-6-(5'-triphosphoryl-3',4'-trihydroxy-2'-oxopentyl)-amino-4-oxopyrimidine. Reaction R05048 (folE), as in step 3 of module M00126.
4) 2,5-Diamino-6-(5'-triphosphoryl-3',4'-trihydroxy-2'-oxopentyl)-amino-4-oxopyrimidine <=> 7,8-Dihydroneopterin 3'-triphosphate. Reaction R04639 (folE), as in step 4 of module M00126.
5) 7,8-Dihydroneopterin 3'-triphosphate <=> 6-Carboxy-5,6,7,8-tetrahydropterin. 7,8-Dihydroneopterin 3'-triphosphate + H2O <=> 6-Carboxy-5,6,7,8-tetrahydropterin + Acetaldehyde + Triphosphate (R09959, EC 4.1.2.50). Catalysed by 6-pyruvoyltetrahydropterin/6-carboxytetrahydropterin synthase: queD (LU633_18335).
6) 6-Carboxy-5,6,7,8-tetrahydropterin <=> 7-Carboxy-7-carbaguanine. 6-Carboxy-5,6,7,8-tetrahydropterin <=> 7-Carboxy-7-carbaguanine + Ammonia (R10002, EC 4.3.99.3). Catalysed by 7-carboxy-7-deazaguanine synthase: queE (LU633_18340).
7) 7-Carboxy-7-carbaguanine <=> 7-Cyano-7-carbaguanine. 2 ATP + Ammonia + 7-Carboxy-7-carbaguanine <=> 2 AMP + 2 Diphosphate + 7-Cyano-7-carbaguanine (R09978, EC 6.3.4.20). Catalysed by 7-cyano-7-deazaguanine synthase: queC (LU633_06835).
8) 7-Cyano-7-carbaguanine <=> 7-Aminomethyl-7-carbaguanine. 7-Aminomethyl-7-carbaguanine + 2 NADP+ <=> 7-Cyano-7-carbaguanine + 2 NADPH + 2 H+ (R07605, EC 1.7.1.13). Catalysed by 7-cyano-7-deazaguanine reductase: queF (LU633_18465).

## Shikimate pathway, phosphoenolpyruvate + erythrose-4P => chorismate (module M00022, complete in this genome)
1) Phosphoenolpyruvate + D-Erythrose 4-phosphate <=> 2-Dehydro-3-deoxy-D-arabino-heptonate 7-phosphate. Phosphoenolpyruvate + D-Erythrose 4-phosphate + H2O <=> 2-Dehydro-3-deoxy-D-arabino-heptonate 7-phosphate + Orthophosphate (R01826, EC 2.5.1.54). Catalysed by 3-deoxy-7-phosphoheptulonate synthase: aroG (LU633_09105), LU633_09390, LU633_14250.
2) 2-Dehydro-3-deoxy-D-arabino-heptonate 7-phosphate <=> 3-Dehydroquinate. 2-Dehydro-3-deoxy-D-arabino-heptonate 7-phosphate <=> 3-Dehydroquinate + Orthophosphate (R03083, EC 4.2.3.4). Catalysed by 3-dehydroquinate synthase: aroB (LU633_02640).
3) 3-Dehydroquinate <=> 3-Dehydroshikimate. 3-Dehydroquinate <=> 3-Dehydroshikimate + H2O (R03084, EC 4.2.1.10). Catalysed by 3-dehydroquinate dehydratase II: aroQ (LU633_03545).
4) 3-Dehydroshikimate <=> Shikimate. Shikimate + NADP+ <=> 3-Dehydroshikimate + NADPH + H+ (R02413, EC 1.1.1.25). Catalysed by shikimate dehydrogenase: aroE (LU633_03165).
5) Shikimate <=> Shikimate 3-phosphate. ATP + Shikimate <=> ADP + Shikimate 3-phosphate (R02412, EC 2.7.1.71). Catalysed by shikimate kinase: aroK (LU633_02635), aroL (LU633_22835).
6) Shikimate 3-phosphate <=> 5-O-(1-Carboxyvinyl)-3-phosphoshikimate. Phosphoenolpyruvate + Shikimate 3-phosphate <=> Orthophosphate + 5-O-(1-Carboxyvinyl)-3-phosphoshikimate (R03460, EC 2.5.1.19). Catalysed by 3-phosphoshikimate 1-carboxyvinyltransferase: aroA (LU633_15675).
7) 5-O-(1-Carboxyvinyl)-3-phosphoshikimate <=> Chorismate. 5-O-(1-Carboxyvinyl)-3-phosphoshikimate <=> Chorismate + Orthophosphate (R01714, EC 4.2.3.5). Catalysed by chorismate synthase: aroC (LU633_17600).

## Pyridoxal phosphate biosynthesis, erythrose-4P => pyridoxal-P (module M00124, complete in this genome)
1) D-Erythrose 4-phosphate <=> 4-Phospho-D-erythronate. D-Erythrose 4-phosphate + NAD+ + H2O <=> 4-Phospho-D-erythronate + NADH + H+ (R01825, EC 1.2.1.72). Catalysed by D-erythrose 4-phosphate dehydrogenase: epd (LU633_18945).
2) 4-Phospho-D-erythronate <=> 2-Oxo-3-hydroxy-4-phosphobutanoate. 4-Phospho-D-erythronate + NAD+ <=> 2-Oxo-3-hydroxy-4-phosphobutanoate + NADH + H+ (R04210, EC 1.1.1.290). Catalysed by erythronate-4-phosphate dehydrogenase: LU633_17560.
3) 2-Oxo-3-hydroxy-4-phosphobutanoate <=> O-Phospho-4-hydroxy-L-threonine. O-Phospho-4-hydroxy-L-threonine + 2-Oxoglutarate <=> 2-Oxo-3-hydroxy-4-phosphobutanoate + L-Glutamate (R05085, EC 2.6.1.52). Catalysed by phosphoserine aminotransferase: serC (LU633_15680).
4) O-Phospho-4-hydroxy-L-threonine <=> 2-Amino-3-oxo-4-phosphonooxybutyrate. O-Phospho-4-hydroxy-L-threonine + NAD+ <=> 2-Amino-3-oxo-4-phosphonooxybutyrate + NADH + H+ (R05681, EC 1.1.1.262). Catalysed by 4-hydroxythreonine-4-phosphate dehydrogenase: pdxA (LU633_21180).
5) 2-Amino-3-oxo-4-phosphonooxybutyrate <=> 3-Amino-2-oxopropyl phosphate. 2-Amino-3-oxo-4-phosphonooxybutyrate <=> 3-Amino-2-oxopropyl phosphate + CO2 (R07406, EC 1.1.1.262). Catalysed by 4-hydroxythreonine-4-phosphate dehydrogenase: pdxA.
6) 3-Amino-2-oxopropyl phosphate <=> Pyridoxine phosphate. 3-Amino-2-oxopropyl phosphate + 1-Deoxy-D-xylulose 5-phosphate <=> Pyridoxine phosphate + Orthophosphate + 2 H2O (R05838, EC 2.6.99.2). Catalysed by pyridoxine 5-phosphate synthase: pdxJ (LU633_09470).
7) Pyridoxine phosphate <=> Pyridoxal phosphate. Pyridoxine phosphate + Oxygen <=> Hydrogen peroxide + Pyridoxal phosphate (R00278, EC 1.4.3.5). Catalysed by pyridoxamine 5'-phosphate oxidase: pdxH (LU633_13985).

## UDP-MurNAc biosynthesis, Fru-6P => UDP-MurNAc (module M00995, complete in this genome)
1) D-Fructose 6-phosphate <=> D-Glucosamine 6-phosphate. L-Glutamine + D-Fructose 6-phosphate <=> L-Glutamate + D-Glucosamine 6-phosphate (R00768, EC 2.6.1.16). Catalysed by glutamine---fructose-6-phosphate transaminase (isomerizing): glmS (LU633_00535).
2) D-Glucosamine 6-phosphate <=> alpha-D-Glucosamine 1-phosphate. alpha-D-Glucosamine 1-phosphate <=> D-Glucosamine 6-phosphate (R02060, EC 5.4.2.10). Catalysed by phosphoglucosamine mutase: glmM (LU633_03885).
3) alpha-D-Glucosamine 1-phosphate <=> N-Acetyl-alpha-D-glucosamine 1-phosphate. Acetyl-CoA + alpha-D-Glucosamine 1-phosphate <=> CoA + N-Acetyl-alpha-D-glucosamine 1-phosphate (R05332, EC 2.3.1.157). Catalysed by bifunctional UDP-N-acetylglucosamine pyrophosphorylase / glucosamine-1-phosphate N-acetyltransferase: glmU (LU633_00530).
4) N-Acetyl-alpha-D-glucosamine 1-phosphate <=> UDP-N-acetyl-alpha-D-glucosamine. UTP + N-Acetyl-alpha-D-glucosamine 1-phosphate <=> Diphosphate + UDP-N-acetyl-alpha-D-glucosamine (R00416, EC 2.7.7.23). Catalysed by bifunctional UDP-N-acetylglucosamine pyrophosphorylase / glucosamine-1-phosphate N-acetyltransferase: glmU.
5) UDP-N-acetyl-alpha-D-glucosamine <=> UDP-N-acetyl-3-(1-carboxyvinyl)-D-glucosamine. Phosphoenolpyruvate + UDP-N-acetyl-alpha-D-glucosamine <=> UDP-N-acetyl-3-(1-carboxyvinyl)-D-glucosamine + Orthophosphate (R00660, EC 2.5.1.7). Catalysed by UDP-N-acetylglucosamine 1-carboxyvinyltransferase: murA (LU633_03805).
